Pathway: Cobalamin transport and metabolism - Alkalihalobacillus sp. AL-G
KEGG pathway alkg04980
Organism: Alkalihalobacillus sp. AL-G (Prokaryotes > Bacteria > Bacilli > Alkalihalobacillus)
Projected from a reference pathway through KEGG orthologs, so not all of it need apply to this organism.
Only part of this genome's gene assignments is listed here.
Class: Organismal Systems > Digestive system

## Interactions and regulation (reference wiring, genes placed by orthology)
  Cobamide coenzyme binds meaB.

## Genes
  meaB (MOJ78_19730): GTPase [K07588; EC 3.6.5.-]
